Reactions with no subsystem in Komagataella phaffii GS115 (part 66 of 115)
Subsystem of modelPP_Hemoglobin (edkerk/pcSecYeastSpecies), a genome-scale metabolic model of Komagataella phaffii GS115. It holds 18080 reactions and 849 genes.

13421. PAS_chr3_0528 folding into c
   PAS_chr3_0528_peptide => PAS_chr3_0528_folding  (cytoplasm)

13422. PAS_chr3_0528 Misfolding
   PAS_chr3_0528_folding => PAS_chr3_0528_misfolding  (cytoplasm)

13423. PAS_chr3_0528 Misfolding
   PAS_chr3_0528_misfolding => PAS_chr3_0528_subunit  (cytoplasm)

13424. r_PAS_chr3_0528_subunit_degradation
   577 H2O + 577 ATP + PAS_chr3_0528_subunit => 577 H+ + 577 Phosphate + 13 L-Glutamine + 32 L-Glutamate + 577 ADP + 8 L-Methionine + 31 L-Serine + 40 L-Alanine + 25 L-Aspartate + 29 Glycine + 16 L-Asparagine + 11 L-Arginine + 6 L-Tryptophan + 16 L-Phenylalanine + 34 L-Lysine + 16 L-Tyrosine + 27 L-Threonine + 6 L-Cysteine + 46 L-Leucine + 5 L-Histidine + 34 L-Valine + 22 L-Proline + 28 L-Isoleucine  (cytoplasm)

13425. PAS_chr3_0535_Post_translation_PSTA_sec_RAC_complex
   PAS_chr3_0535_peptide => PAS_chr3_0535_translocate_1  (cytoplasm)

13426. PAS_chr3_0535_Post_translation_PSTA_sec_Ssa1_Ydj1_Snl1_complex
   H2O + ATP + PAS_chr3_0535_translocate_1 => H+ + Phosphate + ADP + PAS_chr3_0535_translocate_2  (cytoplasm)

13427. PAS_chr3_0535_Post_translation_PSTA_sec_SEC61SEC63C_complex
   PAS_chr3_0535_translocate_2 => PAS_chr3_0535_translocate_3  (cytoplasm)

13428. PAS_chr3_0535_ERNG_NG_OSTC_complex ER N-glycosylation
   (Glc)3(GlcNAc)2(Man)9(PP-Dol)1 + PAS_chr3_0535 => Dolichyl phosphate + PAS_chr3_0535_G3M9  (endoplasmic reticulum)

13429. PAS_chr3_0535_ERNG_FLI_NG_Cwh41p_complex ER Glycan trimming I
   H2O + PAS_chr3_0535_G3M9 => D-Glucose + PAS_chr3_0535_G2M9  (endoplasmic reticulum)

13430. PAS_chr3_0535_ERNG_FLII_NG_Rot2p_complex ER Glycan trimming II
   H2O + PAS_chr3_0535_G2M9 => D-Glucose + PAS_chr3_0535_G1M9  (endoplasmic reticulum)

13431. PAS_chr3_0535_ERNG_FLIII_NG_Rot2p_complex ER Glycan trimming III
   H2O + PAS_chr3_0535_G1M9 => D-Glucose + PAS_chr3_0535_M9  (endoplasmic reticulum)

13432. PAS_chr3_0535_ERNG_FLIV_NG_Mns1p_complex ER demanosylation I
   H2O + PAS_chr3_0535_M9 => D-Mannose + PAS_chr3_0535_M8  (endoplasmic reticulum)

13433. PAS_chr3_0535_M8_COPII_TransM_ERGL1B_sec_Sec12p_Sar1p_Sec23p_Sec24p_Bet1p_Bos1p_complex Pre budding complex forming for soluble proteins
   H2O + GTP + PAS_chr3_0535_M8 => Phosphate + H+ + GDP + PAS_chr3_0535_M8_COP_coated  (endoplasmic reticulum)

13434. PAS_chr3_0535_M8_COPII_TransM_ERGL1B_sec_Sec12p_Sar1p_Shl23p_Lst1p_Bet1p_Bos1p_complex Pre budding complex forming for soluble proteins
   H2O + GTP + PAS_chr3_0535_M8 => Phosphate + H+ + GDP + PAS_chr3_0535_M8_COP_coated  (endoplasmic reticulum)

13435. PAS chr3 0535 M9 ERAD misfold sec Kar2p complex
   10 ATP + 10 H2O + PAS_chr3_0535_M9 => 10 ADP + 10 Phosphate + 10 H+ + PAS_chr3_0535_M9_misf  (endoplasmic reticulum)

13436. PAS chr3 0535 M9 ERAD2B
   PAS_chr3_0535_M9_misf => PAS_chr3_0535_M9_misf_G1  (endoplasmic reticulum)

13437. PAS_chr3_0535_M9_ER demanosylation_s_ERAD3A_sec_Mns1p_complex
   H2O + PAS_chr3_0535_M9_misf_G1 => D-Mannose + PAS_chr3_0535_M9_misf_G2  (endoplasmic reticulum)

13438. PAS_chr3_0535_M9_ERNG_FL_NG_Htm1p_Pdi1P complex ER demanosylation
   H2O + PAS_chr3_0535_M9_misf_G2 => D-Mannose + PAS_chr3_0535_M9_misf_G3  (endoplasmic reticulum)

13439. PAS chr3 0535 M9 GPImisfoldII
   PAS_chr3_0535_M9_misf_G3 => PAS_chr3_0535_M9_misf_G4  (endoplasmic reticulum)

13440. PAS chr3 0535 M9 sec Ubc6p Ubc7p Hrd1p Hrd3p Der1p complex
   PAS_chr3_0535_M9_misf_G4 => PAS_chr3_0535_M9_misf_G5  (endoplasmic reticulum)

13441. PAS chr3 0535 M9 ERADM2 sec Ubc6p Ubc7p Doa10p complex
   PAS_chr3_0535_M9_misf_G4 => PAS_chr3_0535_M9_misf_G5  (endoplasmic reticulum)

13442. PAS chr3 0535 M9 cycle accumulation
   PAS_chr3_0535_M9_misf => PAS_chr3_0535_M9_misf2  (endoplasmic reticulum)

13443. PAS chr3 0535 M9 cycle accumulation sec acc kar2p complex
   100 ATP + 100 H2O + PAS_chr3_0535_M9_misf2 => 100 ADP + 100 Phosphate + 100 H+ + PAS_chr3_0535_M9_misfolding_acc  (endoplasmic reticulum)

13444. PAS_chr3_0552 signal peptide recognition
   PAS_chr3_0552_peptide => PAS_chr3_0552_translocate_1  (cytoplasm)

13445. PAS_chr3_0552 signal peptide recognition
   PAS_chr3_0552_translocate_1 => PAS_chr3_0552_translocate_2  (cytoplasm)

13446. Biding of PAS_chr3_0552-SRPC-SRC to the translocator SEC61C SRCPC and SRC dissociation
   2 H2O + 2 GTP + PAS_chr3_0552_translocate_2 => H+ + 2 Phosphate + 2 GDP + PAS_chr3_0552_translocate_3  (cytoplasm)

13447. Biding of PAS_chr3_0552-SRPC-SRC to the translocator SEC61C alternative SRCPC and SRC dissociation
   2 H2O + 2 GTP + PAS_chr3_0552_translocate_2 => H+ + 2 Phosphate + 2 GDP + PAS_chr3_0552_translocate_3  (cytoplasm)

13448. PAS_chr3_0552_ERNG_NG_OSTC_complex ER N-glycosylation
   2 (Glc)3(GlcNAc)2(Man)9(PP-Dol)1 + PAS_chr3_0552 => 2 Dolichyl phosphate + PAS_chr3_0552_G3M9  (endoplasmic reticulum)

13449. PAS_chr3_0552_ERNG_FLI_NG_Cwh41p_complex ER Glycan trimming I
   2 H2O + PAS_chr3_0552_G3M9 => 2 D-Glucose + PAS_chr3_0552_G2M9  (endoplasmic reticulum)

13450. PAS_chr3_0552_ERNG_FLII_NG_Rot2p_complex ER Glycan trimming II
   2 H2O + PAS_chr3_0552_G2M9 => 2 D-Glucose + PAS_chr3_0552_G1M9  (endoplasmic reticulum)

13451. PAS_chr3_0552_ERNG_FLIII_NG_Rot2p_complex ER Glycan trimming III
   2 H2O + PAS_chr3_0552_G1M9 => 2 D-Glucose + PAS_chr3_0552_M9  (endoplasmic reticulum)

13452. PAS_chr3_0552_ERNG_FLIV_NG_Mns1p_complex ER demanosylation I
   2 H2O + PAS_chr3_0552_M9 => 2 D-Mannose + PAS_chr3_0552_M8  (endoplasmic reticulum)

13453. PAS_chr3_0552_M8_COPII_TransM_ERGL1B_sec_Sec12p_Sar1p_Sec23p_Sec24p_Bet1p_Bos1p_complex Pre budding complex forming for soluble proteins
   H2O + GTP + PAS_chr3_0552_M8 => Phosphate + H+ + GDP + PAS_chr3_0552_M8_COP_coated  (endoplasmic reticulum)

13454. PAS_chr3_0552_M8_COPII_TransM_ERGL1B_sec_Sec12p_Sar1p_Shl23p_Lst1p_Bet1p_Bos1p_complex Pre budding complex forming for soluble proteins
   H2O + GTP + PAS_chr3_0552_M8 => Phosphate + H+ + GDP + PAS_chr3_0552_M8_COP_coated  (endoplasmic reticulum)

13455. PAS chr3 0552 M9 ERAD misfold sec Kar2p complex
   8 ATP + 8 H2O + PAS_chr3_0552_M9 => 8 ADP + 8 Phosphate + 8 H+ + PAS_chr3_0552_M9_misf  (endoplasmic reticulum)

13456. PAS chr3 0552 M9 ERAD2B
   PAS_chr3_0552_M9_misf => PAS_chr3_0552_M9_misf_G1  (endoplasmic reticulum)

13457. PAS_chr3_0552_M9_ER demanosylation_s_ERAD3A_sec_Mns1p_complex
   2 H2O + PAS_chr3_0552_M9_misf_G1 => 2 D-Mannose + PAS_chr3_0552_M9_misf_G2  (endoplasmic reticulum)

13458. PAS_chr3_0552_M9_ERNG_FL_NG_Htm1p_Pdi1P complex ER demanosylation
   2 H2O + PAS_chr3_0552_M9_misf_G2 => 2 D-Mannose + PAS_chr3_0552_M9_misf_G3  (endoplasmic reticulum)

13459. PAS chr3 0552 M9 GPImisfoldII
   PAS_chr3_0552_M9_misf_G3 => PAS_chr3_0552_M9_misf_G4  (endoplasmic reticulum)

13460. PAS chr3 0552 M9 sec Ubc6p Ubc7p Hrd1p Hrd3p Der1p complex
   PAS_chr3_0552_M9_misf_G4 => PAS_chr3_0552_M9_misf_G5  (endoplasmic reticulum)

13461. PAS chr3 0552 M9 ERADM2 sec Ubc6p Ubc7p Doa10p complex
   PAS_chr3_0552_M9_misf_G4 => PAS_chr3_0552_M9_misf_G5  (endoplasmic reticulum)

13462. PAS chr3 0552 M9 cycle accumulation
   PAS_chr3_0552_M9_misf => PAS_chr3_0552_M9_misf2  (endoplasmic reticulum)

13463. PAS chr3 0552 M9 cycle accumulation sec acc kar2p complex
   80 ATP + 80 H2O + PAS_chr3_0552_M9_misf2 => 80 ADP + 80 Phosphate + 80 H+ + PAS_chr3_0552_M9_misfolding_acc  (endoplasmic reticulum)

13464. PAS_chr3_0561_Post_translation_PSTA_sec_RAC_complex
   PAS_chr3_0561_peptide => PAS_chr3_0561_translocate_1  (cytoplasm)

13465. PAS_chr3_0561_Post_translation_PSTA_sec_Ssa1_Ydj1_Snl1_complex
   H2O + ATP + PAS_chr3_0561_translocate_1 => H+ + Phosphate + ADP + PAS_chr3_0561_translocate_2  (cytoplasm)

13466. PAS_chr3_0561_Post_translation_PSTA_sec_SEC61SEC63C_complex
   PAS_chr3_0561_translocate_2 => PAS_chr3_0561_translocate_3  (cytoplasm)

13467. PAS_chr3_0561_ERNG_NG_OSTC_complex ER N-glycosylation
   3 (Glc)3(GlcNAc)2(Man)9(PP-Dol)1 + PAS_chr3_0561 => 3 Dolichyl phosphate + PAS_chr3_0561_G3M9  (endoplasmic reticulum)

13468. PAS_chr3_0561_ERNG_FLI_NG_Cwh41p_complex ER Glycan trimming I
   3 H2O + PAS_chr3_0561_G3M9 => 3 D-Glucose + PAS_chr3_0561_G2M9  (endoplasmic reticulum)

13469. PAS_chr3_0561_ERNG_FLII_NG_Rot2p_complex ER Glycan trimming II
   3 H2O + PAS_chr3_0561_G2M9 => 3 D-Glucose + PAS_chr3_0561_G1M9  (endoplasmic reticulum)

13470. PAS_chr3_0561_ERNG_FLIII_NG_Rot2p_complex ER Glycan trimming III
   3 H2O + PAS_chr3_0561_G1M9 => 3 D-Glucose + PAS_chr3_0561_M9  (endoplasmic reticulum)

13471. PAS_chr3_0561_ERNG_FLIV_NG_Mns1p_complex ER demanosylation I
   3 H2O + PAS_chr3_0561_M9 => 3 D-Mannose + PAS_chr3_0561_M8  (endoplasmic reticulum)

13472. PAS_chr3_0561_M8_COPII_TransM_ERGL1B_sec_Sec12p_Sar1p_Sec23p_Sec24p_Bet1p_Bos1p_complex Pre budding complex forming for soluble proteins
   H2O + GTP + PAS_chr3_0561_M8 => Phosphate + H+ + GDP + PAS_chr3_0561_M8_COP_coated  (endoplasmic reticulum)

13473. PAS_chr3_0561_M8_COPII_TransM_ERGL1B_sec_Sec12p_Sar1p_Shl23p_Lst1p_Bet1p_Bos1p_complex Pre budding complex forming for soluble proteins
   H2O + GTP + PAS_chr3_0561_M8 => Phosphate + H+ + GDP + PAS_chr3_0561_M8_COP_coated  (endoplasmic reticulum)

13474. PAS chr3 0561 M9 ERAD misfold sec Kar2p complex
   16 ATP + 16 H2O + PAS_chr3_0561_M9 => 16 ADP + 16 Phosphate + 16 H+ + PAS_chr3_0561_M9_misf  (endoplasmic reticulum)

13475. PAS chr3 0561 M9 ERAD2B
   PAS_chr3_0561_M9_misf => PAS_chr3_0561_M9_misf_G1  (endoplasmic reticulum)

13476. PAS_chr3_0561_M9_ER demanosylation_s_ERAD3A_sec_Mns1p_complex
   3 H2O + PAS_chr3_0561_M9_misf_G1 => 3 D-Mannose + PAS_chr3_0561_M9_misf_G2  (endoplasmic reticulum)

13477. PAS_chr3_0561_M9_ERNG_FL_NG_Htm1p_Pdi1P complex ER demanosylation
   3 H2O + PAS_chr3_0561_M9_misf_G2 => 3 D-Mannose + PAS_chr3_0561_M9_misf_G3  (endoplasmic reticulum)

13478. PAS chr3 0561 M9 GPImisfoldII
   PAS_chr3_0561_M9_misf_G3 => PAS_chr3_0561_M9_misf_G4  (endoplasmic reticulum)

13479. PAS chr3 0561 M9 sec Ubc6p Ubc7p Hrd1p Hrd3p Der1p complex
   PAS_chr3_0561_M9_misf_G4 => PAS_chr3_0561_M9_misf_G5  (endoplasmic reticulum)

13480. PAS chr3 0561 M9 ERADM2 sec Ubc6p Ubc7p Doa10p complex
   PAS_chr3_0561_M9_misf_G4 => PAS_chr3_0561_M9_misf_G5  (endoplasmic reticulum)

13481. PAS chr3 0561 M9 cycle accumulation
   PAS_chr3_0561_M9_misf => PAS_chr3_0561_M9_misf2  (endoplasmic reticulum)

13482. PAS chr3 0561 M9 cycle accumulation sec acc kar2p complex
   160 ATP + 160 H2O + PAS_chr3_0561_M9_misf2 => 160 ADP + 160 Phosphate + 160 H+ + PAS_chr3_0561_M9_misfolding_acc  (endoplasmic reticulum)

13483. PAS_chr3_0566 folding into c
   PAS_chr3_0566_peptide => PAS_chr3_0566_folding  (cytoplasm)

13484. PAS_chr3_0566 Misfolding
   PAS_chr3_0566_folding => PAS_chr3_0566_misfolding  (cytoplasm)

13485. PAS_chr3_0566 Misfolding
   PAS_chr3_0566_misfolding => PAS_chr3_0566_subunit  (cytoplasm)

13486. r_PAS_chr3_0566_subunit_degradation
   507 H2O + 507 ATP + PAS_chr3_0566_subunit => 507 H+ + 507 Phosphate + 12 L-Glutamine + 25 L-Glutamate + 507 ADP + 6 L-Methionine + 32 L-Serine + 36 L-Alanine + 18 L-Aspartate + 30 Glycine + 20 L-Asparagine + 11 L-Arginine + 2 L-Tryptophan + 16 L-Phenylalanine + 27 L-Lysine + 14 L-Tyrosine + 20 L-Threonine + L-Cysteine + 37 L-Leucine + 9 L-Histidine + 35 L-Valine + 15 L-Proline + 25 L-Isoleucine  (cytoplasm)

13487. PAS_chr3_0569 folding into c
   PAS_chr3_0569_peptide => PAS_chr3_0569_folding  (cytoplasm)

13488. PAS_chr3_0569 Misfolding
   PAS_chr3_0569_folding => PAS_chr3_0569_misfolding  (cytoplasm)

13489. PAS_chr3_0569 Misfolding
   PAS_chr3_0569_misfolding => PAS_chr3_0569_subunit  (cytoplasm)

13490. r_PAS_chr3_0569_subunit_degradation
   877 H2O + 877 ATP + PAS_chr3_0569_subunit => 877 H+ + 877 Phosphate + 22 L-Glutamine + 39 L-Glutamate + 877 ADP + 13 L-Methionine + 43 L-Serine + 38 L-Alanine + 30 L-Aspartate + 59 Glycine + 39 L-Asparagine + 30 L-Arginine + 6 L-Tryptophan + 34 L-Phenylalanine + 38 L-Lysine + 31 L-Tyrosine + 44 L-Threonine + 8 L-Cysteine + 74 L-Leucine + 16 L-Histidine + 49 L-Valine + 30 L-Proline + 33 L-Isoleucine  (cytoplasm)

13491. PAS_chr3_0579_Post_translation_PSTA_sec_RAC_complex
   PAS_chr3_0579_peptide => PAS_chr3_0579_translocate_1  (cytoplasm)

13492. PAS_chr3_0579_Post_translation_PSTA_sec_Ssa1_Ydj1_Snl1_complex
   H2O + ATP + PAS_chr3_0579_translocate_1 => H+ + Phosphate + ADP + PAS_chr3_0579_translocate_2  (cytoplasm)

13493. PAS_chr3_0579_Post_translation_PSTA_sec_SEC61SEC63C_complex
   PAS_chr3_0579_translocate_2 => PAS_chr3_0579_translocate_3  (cytoplasm)

13494. PAS_chr3_0579_ERNG_NG_OSTC_complex ER N-glycosylation
   2 (Glc)3(GlcNAc)2(Man)9(PP-Dol)1 + PAS_chr3_0579 => 2 Dolichyl phosphate + PAS_chr3_0579_G3M9  (endoplasmic reticulum)

13495. PAS_chr3_0579_ERNG_FLI_NG_Cwh41p_complex ER Glycan trimming I
   2 H2O + PAS_chr3_0579_G3M9 => 2 D-Glucose + PAS_chr3_0579_G2M9  (endoplasmic reticulum)

13496. PAS_chr3_0579_ERNG_FLII_NG_Rot2p_complex ER Glycan trimming II
   2 H2O + PAS_chr3_0579_G2M9 => 2 D-Glucose + PAS_chr3_0579_G1M9  (endoplasmic reticulum)

13497. PAS_chr3_0579_ERNG_FLIII_NG_Rot2p_complex ER Glycan trimming III
   2 H2O + PAS_chr3_0579_G1M9 => 2 D-Glucose + PAS_chr3_0579_M9  (endoplasmic reticulum)

13498. PAS_chr3_0579_ERNG_FLIV_NG_Mns1p_complex ER demanosylation I
   2 H2O + PAS_chr3_0579_M9 => 2 D-Mannose + PAS_chr3_0579_M8  (endoplasmic reticulum)

13499. PAS_chr3_0579_M8_s_COPII_normal_ERGL1A_sec_Sec12p_Sar1p_Sec23p_Sec24p_Erv29p_Bet1p_Bos1p_complex Pre budding complex forming for soluble proteins
   H2O + GTP + PAS_chr3_0579_M8 => Phosphate + H+ + GDP + PAS_chr3_0579_M8_COP_coated  (endoplasmic reticulum)

13500. PAS_chr3_0579_M8_s_COPII_normal_ERGL1A_sec_Sec12p_Sar1p_Shl23p_Lst1p_Erv29p_Bet1p_Bos1p_complex Pre budding complex forming for soluble proteins
   H2O + GTP + PAS_chr3_0579_M8 => Phosphate + H+ + GDP + PAS_chr3_0579_M8_COP_coated  (endoplasmic reticulum)

13501. PAS chr3 0579 M9 ERAD misfold sec Kar2p complex
   17 ATP + 17 H2O + PAS_chr3_0579_M9 => 17 ADP + 17 Phosphate + 17 H+ + PAS_chr3_0579_M9_misf  (endoplasmic reticulum)

13502. PAS chr3 0579 M9 ERAD2B
   PAS_chr3_0579_M9_misf => PAS_chr3_0579_M9_misf_G1  (endoplasmic reticulum)

13503. PAS_chr3_0579_M9_ER demanosylation_s_ERAD3A_sec_Mns1p_complex
   2 H2O + PAS_chr3_0579_M9_misf_G1 => 2 D-Mannose + PAS_chr3_0579_M9_misf_G2  (endoplasmic reticulum)

13504. PAS_chr3_0579_M9_ERNG_FL_NG_Htm1p_Pdi1P complex ER demanosylation
   2 H2O + PAS_chr3_0579_M9_misf_G2 => 2 D-Mannose + PAS_chr3_0579_M9_misf_G3  (endoplasmic reticulum)

13505. PAS chr3 0579 M9 GPImisfoldII
   PAS_chr3_0579_M9_misf_G3 => PAS_chr3_0579_M9_misf_G4  (endoplasmic reticulum)

13506. PAS_chr3_0579_M9_Survaliancecplx formation of misfoled protein_Yos9p_Hrd3p_Hrd1p_Usa1p_Der1p
   PAS_chr3_0579_M9_misf_G4 => PAS_chr3_0579_M9_misf_G5  (endoplasmic reticulum)

13507. PAS chr3 0579 M9 cycle accumulation
   PAS_chr3_0579_M9_misf => PAS_chr3_0579_M9_misf2  (endoplasmic reticulum)

13508. PAS chr3 0579 M9 cycle accumulation sec acc kar2p complex
   170 ATP + 170 H2O + PAS_chr3_0579_M9_misf2 => 170 ADP + 170 Phosphate + 170 H+ + PAS_chr3_0579_M9_misfolding_acc  (endoplasmic reticulum)

13509. PAS_chr3_0591 folding into c
   PAS_chr3_0591_peptide => PAS_chr3_0591_folding  (cytoplasm)

13510. PAS_chr3_0591 Misfolding
   PAS_chr3_0591_folding => PAS_chr3_0591_misfolding  (cytoplasm)

13511. PAS_chr3_0591 Misfolding
   PAS_chr3_0591_misfolding => PAS_chr3_0591_subunit  (cytoplasm)

13512. r_PAS_chr3_0591_subunit_degradation
   488 H2O + 488 ATP + PAS_chr3_0591_subunit => 488 H+ + 488 Phosphate + 14 L-Glutamine + 21 L-Glutamate + 488 ADP + 12 L-Methionine + 36 L-Serine + 23 L-Alanine + 19 L-Aspartate + 32 Glycine + 16 L-Asparagine + 13 L-Arginine + 2 L-Tryptophan + 17 L-Phenylalanine + 20 L-Lysine + 11 L-Tyrosine + 25 L-Threonine + 8 L-Cysteine + 33 L-Leucine + 7 L-Histidine + 26 L-Valine + 14 L-Proline + 28 L-Isoleucine  (cytoplasm)

13513. PAS_chr3_0597_Post_translation_PSTA_sec_RAC_complex
   PAS_chr3_0597_peptide => PAS_chr3_0597_translocate_1  (cytoplasm)

13514. PAS_chr3_0597_Post_translation_PSTA_sec_Ssa1_Ydj1_Snl1_complex
   H2O + ATP + PAS_chr3_0597_translocate_1 => H+ + Phosphate + ADP + PAS_chr3_0597_translocate_2  (cytoplasm)

13515. PAS_chr3_0597_Post_translation_PSTA_sec_SEC61SEC63C_complex
   PAS_chr3_0597_translocate_2 => PAS_chr3_0597_translocate_3  (cytoplasm)

13516. PAS_chr3_0602_Post_translation_PSTA_sec_RAC_complex
   PAS_chr3_0602_peptide => PAS_chr3_0602_translocate_1  (cytoplasm)

13517. PAS_chr3_0602_Post_translation_PSTA_sec_Ssa1_Ydj1_Snl1_complex
   H2O + ATP + PAS_chr3_0602_translocate_1 => H+ + Phosphate + ADP + PAS_chr3_0602_translocate_2  (cytoplasm)

13518. PAS_chr3_0602_Post_translation_PSTA_sec_SEC61SEC63C_complex
   PAS_chr3_0602_translocate_2 => PAS_chr3_0602_translocate_3  (cytoplasm)

13519. PAS_chr3_0604 folding into c
   PAS_chr3_0604_peptide => PAS_chr3_0604_folding  (cytoplasm)

13520. PAS_chr3_0604 Misfolding
   PAS_chr3_0604_folding => PAS_chr3_0604_misfolding  (cytoplasm)

13521. PAS_chr3_0604 Misfolding
   PAS_chr3_0604_misfolding => PAS_chr3_0604_subunit  (cytoplasm)

13522. r_PAS_chr3_0604_subunit_degradation
   443 H2O + 443 ATP + PAS_chr3_0604_subunit => 443 H+ + 443 Phosphate + 14 L-Glutamine + 28 L-Glutamate + 443 ADP + 4 L-Methionine + 32 L-Serine + 19 L-Alanine + 16 L-Aspartate + 23 Glycine + 20 L-Asparagine + 10 L-Arginine + 2 L-Tryptophan + 8 L-Phenylalanine + 17 L-Lysine + 12 L-Tyrosine + 21 L-Threonine + 6 L-Cysteine + 32 L-Leucine + 6 L-Histidine + 29 L-Valine + 14 L-Proline + 29 L-Isoleucine  (cytoplasm)

13523. PAS_chr3_0606 folding into c
   PAS_chr3_0606_peptide => PAS_chr3_0606_folding  (cytoplasm)

13524. PAS_chr3_0606 Misfolding
   PAS_chr3_0606_folding => PAS_chr3_0606_misfolding  (cytoplasm)

13525. PAS_chr3_0606 Misfolding
   PAS_chr3_0606_misfolding => PAS_chr3_0606_subunit  (cytoplasm)

13526. r_PAS_chr3_0606_subunit_degradation
   2750 H2O + 2750 ATP + PAS_chr3_0606_subunit => 2750 H+ + 2750 Phosphate + 72 L-Glutamine + 126 L-Glutamate + 2750 ADP + 39 L-Methionine + 198 L-Serine + 93 L-Alanine + 138 L-Aspartate + 88 Glycine + 120 L-Asparagine + 89 L-Arginine + 24 L-Tryptophan + 128 L-Phenylalanine + 137 L-Lysine + 67 L-Tyrosine + 121 L-Threonine + 31 L-Cysteine + 260 L-Leucine + 51 L-Histidine + 104 L-Valine + 69 L-Proline + 162 L-Isoleucine  (cytoplasm)

13527. PAS_chr3_0620_Post_translation_PSTA_sec_RAC_complex
   PAS_chr3_0620_peptide => PAS_chr3_0620_translocate_1  (cytoplasm)

13528. PAS_chr3_0620_Post_translation_PSTA_sec_Ssa1_Ydj1_Snl1_complex
   H2O + ATP + PAS_chr3_0620_translocate_1 => H+ + Phosphate + ADP + PAS_chr3_0620_translocate_2  (cytoplasm)

13529. PAS_chr3_0620_Post_translation_PSTA_sec_SEC61SEC63C_complex
   PAS_chr3_0620_translocate_2 => PAS_chr3_0620_translocate_3  (cytoplasm)

13530. PAS_chr3_0630 folding into c
   PAS_chr3_0630_peptide => PAS_chr3_0630_folding  (cytoplasm)

13531. PAS_chr3_0630 Misfolding
   PAS_chr3_0630_folding => PAS_chr3_0630_misfolding  (cytoplasm)

13532. PAS_chr3_0630 Misfolding
   PAS_chr3_0630_misfolding => PAS_chr3_0630_subunit  (cytoplasm)

13533. r_PAS_chr3_0630_subunit_degradation
   371 H2O + 371 ATP + PAS_chr3_0630_subunit => 371 H+ + 371 Phosphate + 13 L-Glutamine + 21 L-Glutamate + 371 ADP + 6 L-Methionine + 20 L-Serine + 8 L-Alanine + 17 L-Aspartate + 8 Glycine + 18 L-Asparagine + 12 L-Arginine + 5 L-Tryptophan + 12 L-Phenylalanine + 21 L-Lysine + 10 L-Tyrosine + 16 L-Threonine + 4 L-Cysteine + 36 L-Leucine + 12 L-Histidine + 11 L-Valine + 12 L-Proline + 25 L-Isoleucine  (cytoplasm)

13534. PAS_chr3_0634 folding into c
   PAS_chr3_0634_peptide => PAS_chr3_0634_folding  (cytoplasm)

13535. PAS_chr3_0634 Misfolding
   PAS_chr3_0634_folding => PAS_chr3_0634_misfolding  (cytoplasm)

13536. PAS_chr3_0634 Misfolding
   PAS_chr3_0634_misfolding => PAS_chr3_0634_subunit  (cytoplasm)

13537. r_PAS_chr3_0634_subunit_degradation
   536 H2O + 536 ATP + PAS_chr3_0634_subunit => 536 H+ + 536 Phosphate + 11 L-Glutamine + 31 L-Glutamate + 536 ADP + 14 L-Methionine + 30 L-Serine + 40 L-Alanine + 25 L-Aspartate + 38 Glycine + 15 L-Asparagine + 13 L-Arginine + L-Tryptophan + 15 L-Phenylalanine + 27 L-Lysine + 18 L-Tyrosine + 14 L-Threonine + 7 L-Cysteine + 28 L-Leucine + 13 L-Histidine + 23 L-Valine + 22 L-Proline + 29 L-Isoleucine  (cytoplasm)

13538. PAS_chr3_0646 folding into c
   PAS_chr3_0646_peptide => PAS_chr3_0646_folding  (cytoplasm)

13539. PAS_chr3_0646 Misfolding
   PAS_chr3_0646_folding => PAS_chr3_0646_misfolding  (cytoplasm)

13540. PAS_chr3_0646 Misfolding
   PAS_chr3_0646_misfolding => PAS_chr3_0646_subunit  (cytoplasm)

13541. r_PAS_chr3_0646_subunit_degradation
   2215 H2O + 2215 ATP + PAS_chr3_0646_subunit => 2215 H+ + 2215 Phosphate + 77 L-Glutamine + 127 L-Glutamate + 2215 ADP + 32 L-Methionine + 159 L-Serine + 86 L-Alanine + 124 L-Aspartate + 82 Glycine + 85 L-Asparagine + 121 L-Arginine + 29 L-Tryptophan + 65 L-Phenylalanine + 128 L-Lysine + 52 L-Tyrosine + 85 L-Threonine + 8 L-Cysteine + 141 L-Leucine + 47 L-Histidine + 90 L-Valine + 71 L-Proline + 96 L-Isoleucine  (cytoplasm)

13542. PAS_chr3_0648 folding into c
   PAS_chr3_0648_peptide => PAS_chr3_0648_folding  (cytoplasm)

13543. PAS_chr3_0648 Misfolding
   PAS_chr3_0648_folding => PAS_chr3_0648_misfolding  (cytoplasm)

13544. PAS_chr3_0648 Misfolding
   PAS_chr3_0648_misfolding => PAS_chr3_0648_subunit  (cytoplasm)

13545. r_PAS_chr3_0648_subunit_degradation
   448 H2O + 448 ATP + PAS_chr3_0648_subunit => 448 H+ + 448 Phosphate + 10 L-Glutamine + 19 L-Glutamate + 448 ADP + 12 L-Methionine + 18 L-Serine + 40 L-Alanine + 18 L-Aspartate + 29 Glycine + 17 L-Asparagine + 14 L-Arginine + 2 L-Tryptophan + 15 L-Phenylalanine + 20 L-Lysine + 7 L-Tyrosine + 23 L-Threonine + 5 L-Cysteine + 31 L-Leucine + 7 L-Histidine + 32 L-Valine + 13 L-Proline + 14 L-Isoleucine  (cytoplasm)

13546. PAS_chr3_0649_Post_translation_PSTA_sec_RAC_complex
   PAS_chr3_0649_peptide => PAS_chr3_0649_translocate_1  (cytoplasm)

13547. PAS_chr3_0649_Post_translation_PSTA_sec_Ssa1_Ydj1_Snl1_complex
   H2O + ATP + PAS_chr3_0649_translocate_1 => H+ + Phosphate + ADP + PAS_chr3_0649_translocate_2  (cytoplasm)

13548. PAS_chr3_0649_Post_translation_PSTA_sec_SEC61SEC63C_complex
   PAS_chr3_0649_translocate_2 => PAS_chr3_0649_translocate_3  (cytoplasm)

13549. PAS_chr3_0649_ERNG_NG_OSTC_complex ER N-glycosylation
   (Glc)3(GlcNAc)2(Man)9(PP-Dol)1 + PAS_chr3_0649 => Dolichyl phosphate + PAS_chr3_0649_G3M9  (endoplasmic reticulum)

13550. PAS_chr3_0649_ERNG_FLI_NG_Cwh41p_complex ER Glycan trimming I
   H2O + PAS_chr3_0649_G3M9 => D-Glucose + PAS_chr3_0649_G2M9  (endoplasmic reticulum)

13551. PAS_chr3_0649_ERNG_FLII_NG_Rot2p_complex ER Glycan trimming II
   H2O + PAS_chr3_0649_G2M9 => D-Glucose + PAS_chr3_0649_G1M9  (endoplasmic reticulum)

13552. PAS_chr3_0649_ERNG_FLIII_NG_Rot2p_complex ER Glycan trimming III
   H2O + PAS_chr3_0649_G1M9 => D-Glucose + PAS_chr3_0649_M9  (endoplasmic reticulum)

13553. PAS_chr3_0649_ERNG_FLIV_NG_Mns1p_complex ER demanosylation I
   H2O + PAS_chr3_0649_M9 => D-Mannose + PAS_chr3_0649_M8  (endoplasmic reticulum)

13554. PAS_chr3_0649_M8_COPII_TransM_ERGL1B_sec_Sec12p_Sar1p_Sec23p_Sec24p_Bet1p_Bos1p_complex Pre budding complex forming for soluble proteins
   H2O + GTP + PAS_chr3_0649_M8 => Phosphate + H+ + GDP + PAS_chr3_0649_M8_COP_coated  (endoplasmic reticulum)

13555. PAS_chr3_0649_M8_COPII_TransM_ERGL1B_sec_Sec12p_Sar1p_Shl23p_Lst1p_Bet1p_Bos1p_complex Pre budding complex forming for soluble proteins
   H2O + GTP + PAS_chr3_0649_M8 => Phosphate + H+ + GDP + PAS_chr3_0649_M8_COP_coated  (endoplasmic reticulum)

13556. PAS chr3 0649 M9 ERAD misfold sec Kar2p complex
   13 ATP + 13 H2O + PAS_chr3_0649_M9 => 13 ADP + 13 Phosphate + 13 H+ + PAS_chr3_0649_M9_misf  (endoplasmic reticulum)

13557. PAS chr3 0649 M9 ERAD2B
   PAS_chr3_0649_M9_misf => PAS_chr3_0649_M9_misf_G1  (endoplasmic reticulum)

13558. PAS_chr3_0649_M9_ER demanosylation_s_ERAD3A_sec_Mns1p_complex
   H2O + PAS_chr3_0649_M9_misf_G1 => D-Mannose + PAS_chr3_0649_M9_misf_G2  (endoplasmic reticulum)

13559. PAS_chr3_0649_M9_ERNG_FL_NG_Htm1p_Pdi1P complex ER demanosylation
   H2O + PAS_chr3_0649_M9_misf_G2 => D-Mannose + PAS_chr3_0649_M9_misf_G3  (endoplasmic reticulum)

13560. PAS chr3 0649 M9 GPImisfoldII
   PAS_chr3_0649_M9_misf_G3 => PAS_chr3_0649_M9_misf_G4  (endoplasmic reticulum)

13561. PAS_chr3_0649_M9_Survaliancecplx formation of misfoled protein_Yos9p_Hrd3p_Hrd1p_Usa1p_Der1p
   PAS_chr3_0649_M9_misf_G4 => PAS_chr3_0649_M9_misf_G5  (endoplasmic reticulum)

13562. PAS chr3 0649 M9 cycle accumulation
   PAS_chr3_0649_M9_misf => PAS_chr3_0649_M9_misf2  (endoplasmic reticulum)

13563. PAS chr3 0649 M9 cycle accumulation sec acc kar2p complex
   130 ATP + 130 H2O + PAS_chr3_0649_M9_misf2 => 130 ADP + 130 Phosphate + 130 H+ + PAS_chr3_0649_M9_misfolding_acc  (endoplasmic reticulum)

13564. PAS_chr3_0667 folding into c
   PAS_chr3_0667_peptide => PAS_chr3_0667_folding  (cytoplasm)

13565. PAS_chr3_0667 Misfolding
   PAS_chr3_0667_folding => PAS_chr3_0667_misfolding  (cytoplasm)

13566. PAS_chr3_0667 Misfolding
   PAS_chr3_0667_misfolding => PAS_chr3_0667_subunit  (cytoplasm)

13567. r_PAS_chr3_0667_subunit_degradation
   258 H2O + 258 ATP + PAS_chr3_0667_subunit => 258 H+ + 258 Phosphate + 5 L-Glutamine + 21 L-Glutamate + 258 ADP + 2 L-Methionine + 13 L-Serine + 12 L-Alanine + 12 L-Aspartate + 13 Glycine + 10 L-Asparagine + 13 L-Arginine + 2 L-Tryptophan + 6 L-Phenylalanine + 16 L-Lysine + 6 L-Tyrosine + 11 L-Threonine + 2 L-Cysteine + 18 L-Leucine + 5 L-Histidine + 10 L-Valine + 7 L-Proline + 16 L-Isoleucine  (cytoplasm)

13568. PAS_chr3_0674_Post_translation_PSTA_sec_RAC_complex
   PAS_chr3_0674_peptide => PAS_chr3_0674_translocate_1  (cytoplasm)

13569. PAS_chr3_0674_Post_translation_PSTA_sec_Ssa1_Ydj1_Snl1_complex
   H2O + ATP + PAS_chr3_0674_translocate_1 => H+ + Phosphate + ADP + PAS_chr3_0674_translocate_2  (cytoplasm)

13570. PAS_chr3_0674_Post_translation_PSTA_sec_SEC61SEC63C_complex
   PAS_chr3_0674_translocate_2 => PAS_chr3_0674_translocate_3  (cytoplasm)

13571. PAS_chr3_0674_ERNG_NG_OSTC_complex ER N-glycosylation
   2 (Glc)3(GlcNAc)2(Man)9(PP-Dol)1 + PAS_chr3_0674 => 2 Dolichyl phosphate + PAS_chr3_0674_G3M9  (endoplasmic reticulum)

13572. PAS_chr3_0674_ERNG_FLI_NG_Cwh41p_complex ER Glycan trimming I
   2 H2O + PAS_chr3_0674_G3M9 => 2 D-Glucose + PAS_chr3_0674_G2M9  (endoplasmic reticulum)

13573. PAS_chr3_0674_ERNG_FLII_NG_Rot2p_complex ER Glycan trimming II
   2 H2O + PAS_chr3_0674_G2M9 => 2 D-Glucose + PAS_chr3_0674_G1M9  (endoplasmic reticulum)

13574. PAS_chr3_0674_ERNG_FLIII_NG_Rot2p_complex ER Glycan trimming III
   2 H2O + PAS_chr3_0674_G1M9 => 2 D-Glucose + PAS_chr3_0674_M9  (endoplasmic reticulum)

13575. PAS_chr3_0674_ERNG_FLIV_NG_Mns1p_complex ER demanosylation I
   2 H2O + PAS_chr3_0674_M9 => 2 D-Mannose + PAS_chr3_0674_M8  (endoplasmic reticulum)

13576. PAS_chr3_0674_M8_COPII_TransM_ERGL1B_sec_Sec12p_Sar1p_Sec23p_Sec24p_Bet1p_Bos1p_complex Pre budding complex forming for soluble proteins
   H2O + GTP + PAS_chr3_0674_M8 => Phosphate + H+ + GDP + PAS_chr3_0674_M8_COP_coated  (endoplasmic reticulum)

13577. PAS_chr3_0674_M8_COPII_TransM_ERGL1B_sec_Sec12p_Sar1p_Shl23p_Lst1p_Bet1p_Bos1p_complex Pre budding complex forming for soluble proteins
   H2O + GTP + PAS_chr3_0674_M8 => Phosphate + H+ + GDP + PAS_chr3_0674_M8_COP_coated  (endoplasmic reticulum)

13578. PAS chr3 0674 M9 ERAD misfold sec Kar2p complex
   13 ATP + 13 H2O + PAS_chr3_0674_M9 => 13 ADP + 13 Phosphate + 13 H+ + PAS_chr3_0674_M9_misf  (endoplasmic reticulum)

13579. PAS chr3 0674 M9 ERAD2B
   PAS_chr3_0674_M9_misf => PAS_chr3_0674_M9_misf_G1  (endoplasmic reticulum)

13580. PAS_chr3_0674_M9_ER demanosylation_s_ERAD3A_sec_Mns1p_complex
   2 H2O + PAS_chr3_0674_M9_misf_G1 => 2 D-Mannose + PAS_chr3_0674_M9_misf_G2  (endoplasmic reticulum)

13581. PAS_chr3_0674_M9_ERNG_FL_NG_Htm1p_Pdi1P complex ER demanosylation
   2 H2O + PAS_chr3_0674_M9_misf_G2 => 2 D-Mannose + PAS_chr3_0674_M9_misf_G3  (endoplasmic reticulum)

13582. PAS chr3 0674 M9 GPImisfoldII
   PAS_chr3_0674_M9_misf_G3 => PAS_chr3_0674_M9_misf_G4  (endoplasmic reticulum)

13583. PAS_chr3_0674_M9_Survaliancecplx formation of misfoled protein_Yos9p_Hrd3p_Hrd1p_Usa1p_Der1p
   PAS_chr3_0674_M9_misf_G4 => PAS_chr3_0674_M9_misf_G5  (endoplasmic reticulum)

13584. PAS chr3 0674 M9 cycle accumulation
   PAS_chr3_0674_M9_misf => PAS_chr3_0674_M9_misf2  (endoplasmic reticulum)

13585. PAS chr3 0674 M9 cycle accumulation sec acc kar2p complex
   130 ATP + 130 H2O + PAS_chr3_0674_M9_misf2 => 130 ADP + 130 Phosphate + 130 H+ + PAS_chr3_0674_M9_misfolding_acc  (endoplasmic reticulum)

13586. PAS_chr3_0675 folding into c
   PAS_chr3_0675_peptide => PAS_chr3_0675_folding  (cytoplasm)

13587. PAS_chr3_0675 Misfolding
   PAS_chr3_0675_folding => PAS_chr3_0675_misfolding  (cytoplasm)

13588. PAS_chr3_0675 Misfolding
   PAS_chr3_0675_misfolding => PAS_chr3_0675_subunit  (cytoplasm)

13589. r_PAS_chr3_0675_subunit_degradation
   748 H2O + 748 ATP + PAS_chr3_0675_subunit => 748 H+ + 748 Phosphate + 8 L-Glutamine + 41 L-Glutamate + 748 ADP + 12 L-Methionine + 38 L-Serine + 49 L-Alanine + 48 L-Aspartate + 35 Glycine + 14 L-Asparagine + 30 L-Arginine + 12 L-Tryptophan + 24 L-Phenylalanine + 43 L-Lysine + 24 L-Tyrosine + 28 L-Threonine + 9 L-Cysteine + 41 L-Leucine + 17 L-Histidine + 32 L-Valine + 33 L-Proline + 39 L-Isoleucine  (cytoplasm)

13590. PAS_chr3_0676 folding into c
   PAS_chr3_0676_peptide => PAS_chr3_0676_folding  (cytoplasm)

13591. PAS_chr3_0676 Misfolding
   PAS_chr3_0676_folding => PAS_chr3_0676_misfolding  (cytoplasm)

13592. PAS_chr3_0676 Misfolding
   PAS_chr3_0676_misfolding => PAS_chr3_0676_subunit  (cytoplasm)

13593. r_PAS_chr3_0676_subunit_degradation
   534 H2O + 534 ATP + PAS_chr3_0676_subunit => 534 H+ + 534 Phosphate + 16 L-Glutamine + 32 L-Glutamate + 534 ADP + 5 L-Methionine + 43 L-Serine + 23 L-Alanine + 24 L-Aspartate + 28 Glycine + 19 L-Asparagine + 11 L-Arginine + 4 L-Tryptophan + 20 L-Phenylalanine + 39 L-Lysine + 11 L-Tyrosine + 19 L-Threonine + 5 L-Cysteine + 39 L-Leucine + 5 L-Histidine + 25 L-Valine + 19 L-Proline + 25 L-Isoleucine  (cytoplasm)

13594. PAS_chr3_0693 folding into c
   PAS_chr3_0693_peptide => PAS_chr3_0693_folding  (cytoplasm)

13595. PAS_chr3_0693 Misfolding
   PAS_chr3_0693_folding => PAS_chr3_0693_misfolding  (cytoplasm)

13596. PAS_chr3_0693 Misfolding
   PAS_chr3_0693_misfolding => PAS_chr3_0693_subunit  (cytoplasm)

13597. r_PAS_chr3_0693_subunit_degradation
   325 H2O + 325 ATP + PAS_chr3_0693_subunit => 325 H+ + 325 Phosphate + 10 L-Glutamine + 20 L-Glutamate + 325 ADP + 4 L-Methionine + 17 L-Serine + 12 L-Alanine + 15 L-Aspartate + 16 Glycine + 9 L-Asparagine + 21 L-Arginine + 5 L-Tryptophan + 5 L-Phenylalanine + 12 L-Lysine + 14 L-Tyrosine + 9 L-Threonine + 3 L-Cysteine + 26 L-Leucine + 7 L-Histidine + 16 L-Valine + 12 L-Proline + 18 L-Isoleucine  (cytoplasm)

13598. PAS_chr3_0704 folding into c
   PAS_chr3_0704_peptide => PAS_chr3_0704_folding  (cytoplasm)

13599. PAS_chr3_0704 Misfolding
   PAS_chr3_0704_folding => PAS_chr3_0704_misfolding  (cytoplasm)

13600. PAS_chr3_0704 Misfolding
   PAS_chr3_0704_misfolding => PAS_chr3_0704_subunit  (cytoplasm)

13601. r_PAS_chr3_0704_subunit_degradation
   299 H2O + 299 ATP + PAS_chr3_0704_subunit => 299 H+ + 299 Phosphate + 7 L-Glutamine + 32 L-Glutamate + 299 ADP + 3 L-Methionine + 16 L-Serine + 24 L-Alanine + 14 L-Aspartate + 8 Glycine + 6 L-Asparagine + 12 L-Arginine + 9 L-Phenylalanine + 29 L-Lysine + 3 L-Tyrosine + 6 L-Threonine + 26 L-Leucine + 19 L-Valine + 2 L-Proline + 15 L-Isoleucine  (cytoplasm)

13602. PAS_chr3_0726 folding into c
   PAS_chr3_0726_peptide => PAS_chr3_0726_folding  (cytoplasm)

13603. PAS_chr3_0726 Misfolding
   PAS_chr3_0726_folding => PAS_chr3_0726_misfolding  (cytoplasm)

13604. PAS_chr3_0726 Misfolding
   PAS_chr3_0726_misfolding => PAS_chr3_0726_subunit  (cytoplasm)

13605. r_PAS_chr3_0726_subunit_degradation
   202 H2O + 202 ATP + PAS_chr3_0726_subunit => 202 H+ + 202 Phosphate + 6 L-Glutamine + 10 L-Glutamate + 202 ADP + 5 L-Methionine + 12 L-Serine + 11 L-Alanine + 8 L-Aspartate + 8 Glycine + 8 L-Asparagine + 6 L-Arginine + 10 L-Phenylalanine + 9 L-Lysine + 3 L-Tyrosine + 10 L-Threonine + 5 L-Cysteine + 19 L-Leucine + 3 L-Histidine + 7 L-Valine + 9 L-Proline + 8 L-Isoleucine  (cytoplasm)

13606. PAS_chr3_0731 folding into c
   PAS_chr3_0731_peptide => PAS_chr3_0731_folding  (cytoplasm)

13607. PAS_chr3_0731 Misfolding
   PAS_chr3_0731_folding => PAS_chr3_0731_misfolding  (cytoplasm)

13608. PAS_chr3_0731 Misfolding
   PAS_chr3_0731_misfolding => PAS_chr3_0731_subunit  (cytoplasm)

13609. r_PAS_chr3_0731_subunit_degradation
   796 H2O + 796 ATP + PAS_chr3_0731_subunit => 796 H+ + 796 Phosphate + 22 L-Glutamine + 47 L-Glutamate + 796 ADP + 8 L-Methionine + 44 L-Serine + 63 L-Alanine + 45 L-Aspartate + 40 Glycine + 24 L-Asparagine + 25 L-Arginine + L-Tryptophan + 29 L-Phenylalanine + 50 L-Lysine + 8 L-Tyrosine + 43 L-Threonine + 3 L-Cysteine + 50 L-Leucine + 5 L-Histidine + 49 L-Valine + 20 L-Proline + 38 L-Isoleucine  (cytoplasm)

13610. sec_RAC_complex_formation
   PAS_chr3_0731_folding + PAS_chr1-1_0036_folding + PAS_chr2-1_0282_folding => sec_RAC_complex  (cytoplasm)

13611. PAS_chr3_0733_Post_translation_PSTA_sec_RAC_complex
   PAS_chr3_0733_peptide => PAS_chr3_0733_translocate_1  (cytoplasm)

13612. PAS_chr3_0733_Post_translation_PSTA_sec_Ssa1_Ydj1_Snl1_complex
   H2O + ATP + PAS_chr3_0733_translocate_1 => H+ + Phosphate + ADP + PAS_chr3_0733_translocate_2  (cytoplasm)

13613. PAS_chr3_0733_Post_translation_PSTA_sec_SEC61SEC63C_complex
   PAS_chr3_0733_translocate_2 => PAS_chr3_0733_translocate_3  (cytoplasm)

13614. PAS_chr3_0733_OG_EROG_Pmt2p_Pmt5p_Pmt1p_Pmt6p_Pmt4p_complex ER O-glycosylation
   Dolichyl phosphate D-mannose + PAS_chr3_0733 => Dolichyl phosphate + PAS_chr3_0733_OG_M1  (endoplasmic reticulum)

13615. PAS_chr3_0733_OG_M1_ERNG_NG_OSTC_complex ER N-glycosylation
   2 (Glc)3(GlcNAc)2(Man)9(PP-Dol)1 + PAS_chr3_0733_OG_M1 => 2 Dolichyl phosphate + PAS_chr3_0733_OG_M1_G3M9  (endoplasmic reticulum)

13616. PAS_chr3_0733_OG_M1_ERNG_FLI_NG_Cwh41p_complex ER Glycan trimming I
   2 H2O + PAS_chr3_0733_OG_M1_G3M9 => 2 D-Glucose + PAS_chr3_0733_OG_M1_G2M9  (endoplasmic reticulum)

13617. PAS_chr3_0733_OG_M1_ERNG_FLII_NG_Rot2p_complex ER Glycan trimming II
   2 H2O + PAS_chr3_0733_OG_M1_G2M9 => 2 D-Glucose + PAS_chr3_0733_OG_M1_G1M9  (endoplasmic reticulum)

13618. PAS_chr3_0733_OG_M1_ERNG_FLIII_NG_Rot2p_complex ER Glycan trimming III
   2 H2O + PAS_chr3_0733_OG_M1_G1M9 => 2 D-Glucose + PAS_chr3_0733_OG_M1_M9  (endoplasmic reticulum)

13619. PAS_chr3_0733_OG_M1_ERNG_FLIV_NG_Mns1p_complex ER demanosylation I
   2 H2O + PAS_chr3_0733_OG_M1_M9 => 2 D-Mannose + PAS_chr3_0733_OG_M1_M8  (endoplasmic reticulum)

13620. PAS_chr3_0733_OG_M1_M8_COPII_TransM_ERGL1B_sec_Sec12p_Sar1p_Sec23p_Sec24p_Bet1p_Bos1p_complex Pre budding complex forming for soluble proteins
   H2O + GTP + PAS_chr3_0733_OG_M1_M8 => Phosphate + H+ + GDP + PAS_chr3_0733_OG_M1_M8_COP_coated  (endoplasmic reticulum)

13621. PAS_chr3_0733_OG_M1_M8_COPII_TransM_ERGL1B_sec_Sec12p_Sar1p_Shl23p_Lst1p_Bet1p_Bos1p_complex Pre budding complex forming for soluble proteins
   H2O + GTP + PAS_chr3_0733_OG_M1_M8 => Phosphate + H+ + GDP + PAS_chr3_0733_OG_M1_M8_COP_coated  (endoplasmic reticulum)

13622. PAS chr3 0733 OG M1 M9 ERAD misfold sec Kar2p complex
   14 ATP + 14 H2O + PAS_chr3_0733_OG_M1_M9 => 14 ADP + 14 Phosphate + 14 H+ + PAS_chr3_0733_OG_M1_M9_misf  (endoplasmic reticulum)

13623. PAS chr3 0733 OG M1 M9 ERAD2B
   PAS_chr3_0733_OG_M1_M9_misf => PAS_chr3_0733_OG_M1_M9_misf_G1  (endoplasmic reticulum)

13624. PAS_chr3_0733_OG_M1_M9_ER demanosylation_s_ERAD3A_sec_Mns1p_complex
   2 H2O + PAS_chr3_0733_OG_M1_M9_misf_G1 => 2 D-Mannose + PAS_chr3_0733_OG_M1_M9_misf_G2  (endoplasmic reticulum)

13625. PAS_chr3_0733_OG_M1_M9_ERNG_FL_NG_Htm1p_Pdi1P complex ER demanosylation
   2 H2O + PAS_chr3_0733_OG_M1_M9_misf_G2 => 2 D-Mannose + PAS_chr3_0733_OG_M1_M9_misf_G3  (endoplasmic reticulum)

13626. PAS chr3 0733 OG M1 M9 GPImisfoldII
   PAS_chr3_0733_OG_M1_M9_misf_G3 => PAS_chr3_0733_OG_M1_M9_misf_G4  (endoplasmic reticulum)

13627. PAS chr3 0733 OG M1 M9 sec Ubc6p Ubc7p Hrd1p Hrd3p Der1p complex
   PAS_chr3_0733_OG_M1_M9_misf_G4 => PAS_chr3_0733_OG_M1_M9_misf_G5  (endoplasmic reticulum)

13628. PAS chr3 0733 OG M1 M9 ERADM2 sec Ubc6p Ubc7p Doa10p complex
   PAS_chr3_0733_OG_M1_M9_misf_G4 => PAS_chr3_0733_OG_M1_M9_misf_G5  (endoplasmic reticulum)

13629. PAS chr3 0733 OG M1 M9 cycle accumulation
   PAS_chr3_0733_OG_M1_M9_misf => PAS_chr3_0733_OG_M1_M9_misf2  (endoplasmic reticulum)

13630. PAS chr3 0733 OG M1 M9 cycle accumulation sec acc kar2p complex
   140 ATP + 140 H2O + PAS_chr3_0733_OG_M1_M9_misf2 => 140 ADP + 140 Phosphate + 140 H+ + PAS_chr3_0733_OG_M1_M9_misfolding_acc  (endoplasmic reticulum)

13631. PAS_chr3_0735_Post_translation_PSTA_sec_RAC_complex
   PAS_chr3_0735_peptide => PAS_chr3_0735_translocate_1  (cytoplasm)

13632. PAS_chr3_0735_Post_translation_PSTA_sec_Ssa1_Ydj1_Snl1_complex
   H2O + ATP + PAS_chr3_0735_translocate_1 => H+ + Phosphate + ADP + PAS_chr3_0735_translocate_2  (cytoplasm)

13633. PAS_chr3_0735_Post_translation_PSTA_sec_SEC61SEC63C_complex
   PAS_chr3_0735_translocate_2 => PAS_chr3_0735_translocate_3  (cytoplasm)

13634. PAS_chr3_0741 signal peptide recognition
   PAS_chr3_0741_peptide => PAS_chr3_0741_translocate_1  (cytoplasm)

13635. PAS_chr3_0741 signal peptide recognition
   PAS_chr3_0741_translocate_1 => PAS_chr3_0741_translocate_2  (cytoplasm)

13636. Biding of PAS_chr3_0741-SRPC-SRC to the translocator SEC61C SRCPC and SRC dissociation
   2 H2O + 2 GTP + PAS_chr3_0741_translocate_2 => H+ + 2 Phosphate + 2 GDP + PAS_chr3_0741_translocate_3  (cytoplasm)

13637. Biding of PAS_chr3_0741-SRPC-SRC to the translocator SEC61C alternative SRCPC and SRC dissociation
   2 H2O + 2 GTP + PAS_chr3_0741_translocate_2 => H+ + 2 Phosphate + 2 GDP + PAS_chr3_0741_translocate_3  (cytoplasm)